Lreu_CF48_3A (Lactobacillus_reuteri_MM41A_GEM): Metabolite Repair
Organism: Limosilactobacillus reuteri
4 reactions and 2 genes.
The model file names no subsystems; reactions are grouped by the subsystem or pathway that their identifiers have in BiGG, VMH, KEGG or MetaCyc, so a group may be only a fragment of its pathway.

reaction | equation | compartment | EC | gene rule | PMID
NADH hydratase | H2O + NADH -> (R)-NADHX | cytosol | - | s0001_missing or HMPREF0534_RS02365 | -
NADH hydratase | H2O + NADH -> Adenosine 5'-(3-{5-[(2S)-5-carbamoyl-2-hydroxy-3,4-dihydropyridin-1-yl]-5-deoxy-?-D-ribofuranosyl} dihydrogen diphosphate) | cytosol | - | s0001_missing or HMPREF0534_RS02365 | -
NADPH hydratase | H2O + NADPH -> (R)-NADPHX | cytosol | - | s0001_missing or HMPREF0534_RS02365 | -
NADPH hydratase | H2O + NADPH -> (S)-NADPHX | cytosol | - | HMPREF0534_RS02365 or s0001_missing | -

Genes: s0001_missing, HMPREF0534_RS02365